Path2Models BMID000000140420: Streptomycin biosynthesis
Organism: Hirschia baltica (strain ATCC 49814 / DSM 5838 / IFAM 1418)
8 reactions and 21 genes.
The model assigns no subsystems; reactions are grouped by the KEGG pathway of their KEGG reaction, so a group may be only a fragment of its pathway. Arrows are two-way because the pipeline did not curate directions.

1. ATP:D-glucose 6-phosphotransferase, EC 2.7.1.1, 2.7.1.2
   H(+) + beta-D-glucose 6-phosphate(2-) + ADP <-> ATP + D-glucopyranose  (intracellular)
   Genes: Hbal_1545

2. dTDP-6-deoxy-L-talose:NADP+ 4-oxidoreductase, EC 1.1.1.133, 1.1.1.134
   H(+) + dTDP-4-dehydro-6-deoxy-L-mannose(2-) + NADPH <-> NADP(+) + dTDP-6-deoxy-beta-L-mannose  (intracellular)
   Genes: Hbal_0199 or Hbal_3187 or MetaCyc_GHMV_200_MONOMER or MetaCyc_GHMV_3235_MONOMER

3. dTDP-4-dehydro-6-deoxy-D-glucose 3,5-epimerase, EC 5.1.3.13
   dTDP-4-dehydro-6-deoxy-L-mannose(2-) <-> dTDP-4-dehydro-6-deoxy-alpha-D-glucose  (intracellular)
   Genes: Hbal_2141 or Hbal_3158 or MetaCyc_GHMV_3206_MONOMER or MetaCyc_GHMV_2176_MONOMER

4. dTDPglucose 4,6-hydro-lyase, EC 4.2.1.46
   H2O + dTDP-4-dehydro-6-deoxy-alpha-D-glucose <-> dTDP-alpha-D-glucose  (intracellular)
   Genes: Hbal_3157 or Hbal_3206 or MetaCyc_GHMV_3205_MONOMER or MetaCyc_GHMV_2432_MONOMER

5. dTTP:alpha-D-glucose-1-phosphate thymidylyltransferase, EC 2.7.7.24, 2.7.7.33
   H(+) + diphosphate(3-) + dTDP-alpha-D-glucose <-> H(+) + dTTP(3-) + alpha-D-glucose 1-phosphate(2-)  (intracellular)
   Genes: Hbal_3159 or MetaCyc_GHMV_3207_MONOMER

6. alpha-D-Glucose 1-phosphate 1,6-phosphomutase, EC 5.4.2.2, 5.4.2.5
   beta-D-glucose 6-phosphate(2-) <-> alpha-D-glucose 1-phosphate(2-)  (intracellular)
   Genes: Hbal_2420

7. 1D-myo-inositol-3-phosphate lyase (isomerizing), EC 5.5.1.4
   beta-D-glucose 6-phosphate(2-) <-> 1D-myo-inositol 3-phosphate(2-)  (intracellular)

8. 1D-myo-Inositol 3-phosphate phosphohydrolase, EC 3.1.3.25
   H2O + 1D-myo-inositol 3-phosphate(2-) <-> myo-inositol + phosphate  (intracellular)
   Genes: Hbal_1011 or Hbal_2975 or MetaCyc_GHMV_1024_MONOMER or MetaCyc_GHMV_1575_MONOMER or MetaCyc_GHMV_3022_MONOMER